De Novo Triacylglycerol Biosynthesis TG(i-22:0/i-22:0/i-22:0) (SMP0104369, PW105409)

Organism: Mus musculus
Category: Metabolic

Steps:
1. NADH + Dihydroxyacetone phosphate + Hydrogen Ion => NAD + Glycerol 3-phosphate; enzyme: Glycerol-3-phosphate dehydrogenase [NAD(+)], cytoplasmic (Gpd1)
2. Isodocosanoyl-CoA + Glycerol 3-phosphate => Coenzyme A + LPA(i-22:0/0:0); enzyme: Glycerol-3-phosphate acyltransferase 1, mitochondrial (Gpam)
3. Transport: LPA(i-22:0/0:0) [Mitochondrial Outer Membrane] => LPA(i-22:0/0:0) [Endoplasmic Reticulum Membrane]
4. LPA(i-22:0/0:0) + Isodocosanoyl-CoA => Coenzyme A + PA(i-22:0/i-22:0); enzyme: 1-acyl-sn-glycerol-3-phosphate acyltransferase beta (Agpat2)
5. Water + PA(i-22:0/i-22:0) => DG(i-22:0/i-22:0/0:0) + Phosphate; enzyme: Phosphatidate phosphatase LPIN1 (Lpin1)
6. DG(i-22:0/i-22:0/0:0) + Isodocosanoyl-CoA => Coenzyme A + TG(i-22:0/i-22:0/i-22:0); enzyme: Diacylglycerol O-acyltransferase 1 (Dgat1)

Linked pathways:
Glycolysis via Dihydroxyacetone phosphate

Proteins:
Diacylglycerol O-acyltransferase 1 (Dgat1, Q9Z2A7); Glycerol-3-phosphate acyltransferase 1, mitochondrial (Gpam, Q61586); Phosphatidate phosphatase LPIN1 (Lpin1, Q91ZP3); 1-acyl-sn-glycerol-3-phosphate acyltransferase beta (Agpat2, Q8K3K7); Glycerol-3-phosphate dehydrogenase [NAD(+)], cytoplasmic (Gpd1, P13707)

Metabolites:
Coenzyme A; DG(i-22:0/i-22:0/0:0); Dihydroxyacetone phosphate; Glycerol 3-phosphate; Hydrogen Ion; Isodocosanoyl-CoA; LPA(i-22:0/0:0); NAD; NADH; PA(i-22:0/i-22:0); Phosphate; TG(i-22:0/i-22:0/i-22:0); Water

Summary:
A triglyceride (TG, triacylglycerol, TAG, or triacylglyceride) is an ester derived from glycerol and three fatty acids. Triglycerides are the main constituents of body fat in humans and other animals, as well as vegetable fat. They are also present in the blood to enable the bidirectional transference of adipose fat and blood glucose from the liver, and are a major component of human skin oils (Wikipedia). De novo biosynthesis of triglycerides is also known as the phosphatidic acid pathway, and it is mainly associated with the liver and adipose tissue. All membrane-localized enzymes are coloured dark green in the image. First, dihydroxyacetone phosphate (or glycerone phosphate) from glycolysis is used by the cytosolic enzyme glycerol-3-phosphate dehydrogenase [NAD(+)] to synthesize sn-glycerol 3-phosphate. Second, the mitochondrial outer membrane enzyme glycerol-3-phosphate acyltransferase esterifies an acyl-group to the sn-1 position of sn-glycerol 3-phosphate to form 1-acyl-sn-glycerol 3-phosphate (lysophosphatidic acid or LPA). The next three steps are localized to the endoplasmic reticulum membrane. The enzyme 1-acyl-sn-glycerol-3-phosphate acyltransferase converts LPA into phosphatidic acid (1,2-diacyl-sn-glycerol 3-phosphate) by esterifying an acyl-group to the sn-2 position of the glycerol backbone. Next, magnesium-dependent phosphatidate phosphatase catalyzes the conversion of phosphatidic acid into diacylglycerol. Last, the enzyme diacylglycerol O-acyltransferase synthesizes triacylglycerol from diacylglycerol and a fatty acyl-CoA.